674529.279 (emmamglass/ProbioticsAndWomensHealth): Retinol metabolism
Organism: Bacteroides faecis
3 reactions and 2 genes.
The model file names no subsystems; reactions are grouped by the subsystem or pathway that their identifiers have in BiGG, VMH, KEGG or MetaCyc, so a group may be only a fragment of its pathway.
Gene identifiers with a prefix, such as bvu:BVU_1966, appear to be sequence matches in KEGG and can belong to other species.

reaction | equation | compartment | EC | gene rule | PMID
rxn11894 | 9-cis-Retinol + NADP ⇌ 9-cis-Retinal + NADPH + H+ | cytosol | 1.1.1.- | bvu:BVU_1966 | -
Retinol: Nadp+ Oxidoreductase | Retinol + NADP ⇌ Retinal + NADPH + H+ | cytosol | 1.1.1.-, 1.1.1.300 | bvu:BVU_1966 | -
Retinol Dehydrogenase | NAD + Retinol ⇌ NADH + H+ + Retinal | cytosol | 1.1.1.1, 1.1.1.105 | bfr:BF1290 | -